A KEGG organism pathway
Organism: Endozoicomonas sp. GU-1 (Prokaryotes > Bacteria > other Gammaproteobacteria > Endozoicomonas)
The steps and any description are KEGG's general ones. This genome's genes are matched to them by orthology.
Only part of this genome's gene assignments is listed here.

Reactions
* Crotonoyl-CoA => (S)-3-Hydroxybutanoyl-CoA. (S)-3-Hydroxybutanoyl-CoA <=> Crotonoyl-CoA + H2O (R03026, EC 4.2.1.17). Catalysed by 3-hydroxyacyl-CoA dehydrogenase / enoyl-CoA hydratase / 3-hydroxybutyryl-CoA epimerase / enoyl-CoA isomerase: fadB (O2T12_12680).
* (S)-3-Hydroxybutanoyl-CoA <=> Acetoacetyl-CoA. (S)-3-Hydroxybutanoyl-CoA + NAD+ <=> Acetoacetyl-CoA + NADH + H+ (R01975, EC 1.1.1.35). Catalysed by 3-hydroxyacyl-CoA dehydrogenase / enoyl-CoA hydratase / 3-hydroxybutyryl-CoA epimerase / enoyl-CoA isomerase: fadB.
* Acetoacetyl-CoA => Acetyl-CoA. 2 Acetyl-CoA <=> CoA + Acetoacetyl-CoA (R00238, EC 2.3.1.9). Catalysed by acetyl-CoA C-acetyltransferase: O2T12_11455.
* L-Lysine <=> D-Lysine (R00460, EC 5.1.1.10). Catalysed by amino-acid racemase: O2T12_17445.
* [Dihydrolipoyllysine-residue succinyltransferase] S-glutaryldihydrolipoyllysine => Glutaryl-CoA. Glutaryl-CoA + Enzyme N6-(dihydrolipoyl)lysine <=> CoA + [Dihydrolipoyllysine-residue succinyltransferase] S-glutaryldihydrolipoyllysine (R02571, EC 2.3.1.61). Catalysed by 2-oxoglutarate dehydrogenase E2 component (dihydrolipoamide succinyltransferase): odhB (O2T12_16840).
* Enzyme N6-(dihydrolipoyl)lysine => Enzyme N6-(lipoyl)lysine. Enzyme N6-(dihydrolipoyl)lysine + NAD+ <=> Enzyme N6-(lipoyl)lysine + NADH + H+ (R07618, EC 1.8.1.4). Catalysed by dihydrolipoyl dehydrogenase: lpdA (O2T12_16835).

This pathway is Lysine degradation - Endozoicomonas sp. GU-1.
KEGG pathway eng00310
Class: Metabolism > Amino acid metabolism
